561180.13 (emmamglass/ProbioticsAndWomensHealth): Propanoate metabolism
Organism: Bifidobacterium gallicum DSM 20093 = LMG 11596
5 reactions and 6 genes.
The model file names no subsystems; reactions are grouped by the subsystem or pathway that their identifiers have in BiGG, VMH, KEGG or MetaCyc, so a group may be only a fragment of its pathway.
Identifiers like bcho:BcFMB_03985 are KEGG genes, often of other species, which seem to stand in for this genome's matching genes.

reaction | equation | compartment | EC | gene rule | PMID
2-Hydroxybutyrate:NAD+ oxidoreductase | 2-Hydroxybutyrate + NAD <=> 2-Oxobutyrate + NADH + H+ | cytosol | 1.1.1.27 | bcho:BcFMB_03985 or bpsp:AH67_06555 | -
2-Oxobutanoate formate lyase | CoA + 2-Oxobutyrate <=> Propionyl-CoA + Formate | cytosol | 2.3.1.-, 2.3.1.54 | bcho:BcFMB_08385 | -
PTAALT-RXN | Phosphate + Propionyl-CoA <=> Propionyl phosphate + CoA | cytosol | 2.3.1.-, 2.3.1.222, 2.3.1.8 | bpsp:AH67_05115 | -
ATP:propanoate phosphotransferase | Propionate + ATP <=> ADP + Propionyl phosphate | cytosol | 2.7.2.1, 2.7.2.15 | bpsp:AH67_05125 | -
Propane-1,2-diol:NAD+ oxidoreductase | 1,2-Propanediol + NAD <=> L-Lactaldehyde + NADH + H+ | cytosol | 1.1.1.77 | bpsp:AH67_02640 | -